Non-homologous end-joining - Burkholderia pseudomallei K96243
KEGG pathway bps03450
Organism: Burkholderia pseudomallei K96243 (Prokaryotes > Bacteria > Betaproteobacteria > Burkholderia)
The steps and any description are KEGG's general ones. This genome's genes are matched to them by orthology.
Class: Genetic Information Processing > Replication and repair

Genes
BPSS2212: conserved hypothetical protein [K10979]
BPSS2211: putative ATP-dependent DNA ligase [K01971; EC 6.5.1.1]
